KBase model GCF_000143085.1: Oxidative Phosphorylation
Organism: Nitrosococcus watsonii C-113
8 reactions and 12 genes.
The model file names no subsystems; reactions are grouped by the subsystem or pathway that their identifiers have in BiGG, VMH, KEGG or MetaCyc, so a group may be only a fragment of its pathway.

- 2 H+ [cytosol] + H2 [cytosol] + Ubiquinone-8 [cytosol] => 2 H+ [extracellular space] + Ubiquinol-8 [cytosol]. hydrogenase (ubiquinone-8: 2 protons) (EC 1.18.99.1), encoded by NWAT_RS05750.
- FADH2 + Ubiquinone-8 => FAD + H+ + Ubiquinol-8 in the cytosol. succinate dehyrdogenase, encoded by (NWAT_RS03250 and NWAT_RS03245) or NWAT_RS03235 or NWAT_RS03240.
- H2O [cytosol] + D-Glucose [cytosol] + Ubiquinone-8 [extracellular space] => H+ [cytosol] + GLCN [cytosol] + Ubiquinol-8 [extracellular space]. Glucose dehydrogenase (ubiquinone-8 as acceptor), encoded by NWAT_RS06275.
- NADH [cytosol] + NADP [cytosol] + 2 H+ [extracellular space] <=> NAD [cytosol] + NADPH [cytosol] + 2 H+ [cytosol]. NAD(P) transhydrogenase (EC 1.6.1.1), encoded by NWAT_RS01785 and NWAT_RS01790.
- H+ [cytosol] + (CH3)3NO [cytosol] + 2-Demethylmenaquinol 8 [extracellular space] <=> H2O [cytosol] + (CH3)3N [cytosol] + 2-Demethylmenaquinone 8 [extracellular space]. Trimethylamine N-oxide reductase (demethylmenaquinol 8), encoded by NWAT_RS03715.
- H+ [cytosol] + (CH3)3NO [cytosol] + Menaquinol 8 [extracellular space] <=> H2O [cytosol] + (CH3)3N [cytosol] + Menaquinone 8 [extracellular space]. Trimethylamine N-oxide reductase (menaquinol 8), encoded by NWAT_RS03715.
- Glycerol-3-phosphate + Menaquinone 8 => Glycerone-phosphate + Menaquinol 8 in the cytosol. glycerol-3-phosphate dehydrogenase (menaquinone-8) (EC 1.1.99.5), encoded by NWAT_RS13545.
- 0.5 O2 [cytosol] + 2 H+ [cytosol] + Menaquinol 8 [cytosol] => H2O [cytosol] + 2 H+ [extracellular space] + Menaquinone 8 [cytosol]. cytochrome oxidase bd (menaquinol-8: 2 protons), encoded by NWAT_RS01950 or NWAT_RS01955 or NWAT_RS03235.

Genes: NWAT_RS05750, NWAT_RS03250, NWAT_RS03245, NWAT_RS03235, NWAT_RS03240, NWAT_RS06275, NWAT_RS01785, NWAT_RS01790, NWAT_RS13545, NWAT_RS03715, NWAT_RS01950, NWAT_RS01955